Streptomycin biosynthesis in Bordetella bronchiseptica
Subsystem of 518.0 (lanl/friendlyNets), a genome-scale metabolic model of Bordetella bronchiseptica. It holds 5 reactions and 7 genes.
The model file names no subsystems; reactions are grouped by the subsystem or pathway that their identifiers have in BiGG, VMH, KEGG or MetaCyc, so a group may be only a fragment of its pathway.

1. 1D-myo-Inositol 3-phosphate phosphohydrolase, EC 3.1.3.25
   Inositol 3-phosphate + H2O → Phosphate + L-Inositol  (cytosol)
   Genes: QIY00094.1 or QIY02403.1

2. dTDP-6-deoxy-L-mannose:NADP+ 4-oxidoreductase, EC 1.1.1.133
   dTDP-rhamnose + NADP ⇌ NADPH + H+ + dTDP-4-oxo-L-rhamnose  (cytosol)
   Genes: QIY01040.1

3. dTDP-4-dehydro-6-deoxy-D-glucose 3,5-epimerase, EC 5.1.3.13
   dTDP-4-oxo-6-deoxy-D-glucose ⇌ dTDP-4-oxo-L-rhamnose  (cytosol)
   Genes: QIY01039.1

4. dTTP:alpha-D-glucose-1-phosphate thymidylyltransferase, EC 2.7.7.24
   Glucose-1-phosphate + TTP → PPi + dTDPglucose  (cytosol)

5. dTDPglucose 4,6-hydro-lyase, EC 4.2.1.46
   dTDPglucose → H2O + dTDP-4-oxo-6-deoxy-D-glucose  (cytosol)
   Genes: QIY01041.1 or QIY00691.1 or QIY01807.1